Drug metabolism - other enzymes in Sus scrofa
Subsystem of Path2Models BMID000000140513, a genome-scale metabolic model of Sus scrofa. It holds 27 reactions and 33 genes.
The model assigns no subsystems; reactions are grouped by the KEGG pathway of their KEGG reaction, so a group may be only a fragment of its pathway. Arrows are two-way because the pipeline did not curate directions.

1. S-Adenosyl-L-methionine:thiopurine S-methyltransferase, EC 2.1.1.67
   H(+) + 6-methylthiopurine + S-adenosyl-L-homocysteine ⇌ purine-6-thiol + S-adenosyl-L-methionine  (intracellular)
   Genes: TPMT

2. 6-thioinosine 5'-monophosphate:diphosphate phospho-D-ribosyltransferase, EC 2.4.2.8
   purine-6-thiol + 5-phosphoribosyl diphosphate ⇌ diphosphate(3-) + 6-Thioinosine 5'-monophosphate  (intracellular)
   Genes: HPRT1

3. S-adenosyl-L-methionine:6-thioinosine 5'-monophosphate S-methyltransferase, EC 2.1.1.67
   H(+) + S-adenosyl-L-homocysteine + 6-Methylthioinosine-5'-monophosphate ⇌ S-adenosyl-L-methionine + 6-Thioinosine 5'-monophosphate  (intracellular)
   Genes: TPMT

4. inosine triphosphate pyrophosphatase, EC 3.6.1.19
   H2O + 6-Thioinosine-5'-triphosphate ⇌ H(+) + diphosphate(3-) + 6-Thioinosine 5'-monophosphate  (intracellular)
   Genes: 100739128

5. 6-thioinosine 5'-monophosphate:NAD+ oxidoreductase, EC 1.1.1.205
   H2O + NAD(+) + 6-Thioinosine 5'-monophosphate ⇌ H(+) + NADH(2-) + 6-Thioxanthine 5'-monophosphate  (intracellular)
   Genes: IMPDH1 or IMPDH2

6. 6-thioxanthine 5'-monophosphate:L-glutamine amido-ligase (AMP-forming), EC 6.3.5.2
   H2O + ATP + L-glutamine zwitterion + 6-Thioxanthine 5'-monophosphate ⇌ 2 H(+) + diphosphate(3-) + AMP + L-glutamate + 6-Thioguanosine monophosphate  (intracellular)
   Genes: GMPS

7. S-adenosyl-L-methionine:6-thioguanosine monophosphate S-methyltransferase, EC 2.1.1.67
   H(+) + S-adenosyl-L-homocysteine + 6-Methylthioguanosine monophosphate ⇌ S-adenosyl-L-methionine + 6-Thioguanosine monophosphate  (intracellular)
   Genes: TPMT

8. 6-thioguanosine monophosphate:diphosphate phospho-D-ribosyltransferase, EC 2.4.2.8
   diphosphate(3-) + 6-Thioguanosine monophosphate ⇌ Thioguanine + 5-phosphoribosyl diphosphate  (intracellular)
   Genes: HPRT1

9. 6-methylthiopurine 5'-monophosphate ribonucleotide:diphosphate phospho-D-ribosyltransferase, EC 2.4.2.8
   6-methylthiopurine + 5-phosphoribosyl diphosphate ⇌ diphosphate(3-) + 6-Methylthioinosine-5'-monophosphate  (intracellular)
   Genes: HPRT1

10. 5-fluorouridine monophosphate:diphosphate phospho-alpha-D-ribosyl-transferase, EC 2.4.2.10, 2.4.2.9
   5-phosphoribosyl diphosphate + 5-FU ⇌ diphosphate(3-) + 5-Fluorouridine monophosphate  (intracellular)
   Genes: UMPS

11. ATP:5-fluorouridine 5'-phosphotransferase, EC 2.7.1.48
   ATP + 5-fluorouridine ⇌ ADP + 5-Fluorouridine monophosphate  (intracellular)
   Genes: UCK1

12. 6-mercaptopurin:oxygen oxidoreductase, EC 1.17.3.2
   2 hydrogen peroxide + 6-Thiourate ⇌ purine-6-thiol + 2 H2O + 2 dioxygen  (intracellular)
   Genes: XDH

13. R08225, EC 1.14.14.1
   Succinic aldehyde + H2O + an oxidized flavoprotein + 5-FU ⇌ a reduced flavoprotein + dioxygen + Tegafur  (intracellular)
   Genes: CYP2A19

14. R08257, EC 1.14.14.1
   glutaraldehyde + 2 H2O + 2 an oxidized flavoprotein + NPC ⇌ 2 a reduced flavoprotein + 2 dioxygen + Irinotecan  (intracellular)
   Genes: CYP3A46 or CYP3A22 or CYP3A39 or CYP3A29

15. R08256, EC 1.14.14.1
   APC ⇌ Irinotecan  (intracellular)
   Genes: CYP3A46 or CYP3A22 or CYP3A39 or CYP3A29

16. R08255, EC 3.1.1.1
   H2O + Irinotecan ⇌ SN-38 + 1,4'-Bipiperidine-1'-carboxylic acid  (intracellular)
   Genes: CES1

17. R08259, EC 2.4.1.17
   H(+) + UDP + SN-38G ⇌ SN-38 + UDP-alpha-D-glucuronate(3-)  (intracellular)
   Genes: UGT1A6 or 100511479 or 100511841 or LOC100515394 or UGT2B31 or LOC100515394 or LOC100515741 or LOC100516628 or LOC100623255 or LOC100624700 or LOC100624788 or UGT2B31

18. SN38 glucuronide glucuronosohydrolase, EC 3.2.1.31
   H2O + SN-38G ⇌ D-glucopyranuronate + SN-38  (intracellular)
   Genes: GUSB

19. R08258, EC 3.1.1.1
   H2O + NPC ⇌ H(+) + 4-Amino-1-piperidinecarboxylic acid + SN-38  (intracellular)
   Genes: CES1

20. acetyl-CoA: isoniazid N-acetyltransferase, EC 2.3.1.5
   CoA + N'-acetylisoniazid ⇌ acetyl-CoA(4-) + isoniazide  (intracellular)
   Genes: LOC100511905

21. acetyl-CoA:acetylhydrazine N-acetyltransferase, EC 2.3.1.5
   CoA + N,N'-Diacetylhydrazine ⇌ acetyl-CoA(4-) + acetohydrazide  (intracellular)
   Genes: LOC100511905

22. 5-fluorouridine:phosphate alpha-D-ribosyltransferase, EC 2.4.2.3
   5-fluorouridine + phosphate ⇌ alpha-D-ribose 1-phosphate(2-) + 5-FU  (intracellular)
   Genes: UPP2 or UPP1

23. 5,6-dihydro-5-fluorouracil:NADP+ 5-oxidoreductase, EC 1.3.1.1, 1.3.1.2
   H(+) + NADPH + 5-FU ⇌ NADP(+) + 5,6-Dihydro-5-fluorouracil  (intracellular)
   Genes: DPYD

24. 5,6-dihydro-5-fluorouracil amidohydrolase, EC 3.5.2.2
   H2O + 5,6-Dihydro-5-fluorouracil ⇌ H(+) + 2-Fluoro-3-ureidopropionic acid  (intracellular)
   Genes: DPYS

25. alpha-fluoro-beta-ureidopropionic acid amidohydrolase, EC 3.5.1.6
   2 H(+) + H2O + 2-Fluoro-3-ureidopropionic acid ⇌ alpha-Fluoro-beta-alanine + CO(2) + NH4(+)  (intracellular)
   Genes: UPB1

26. capecitabine hydrolase, EC 3.1.1.1
   H2O + capecitabine ⇌ pentan-1-ol + CO(2) + 5'-Deoxy-5-fluorocytidine  (intracellular)
   Genes: CES1

27. 5'-deoxy-5-fluorocytidine aminohydrolase, EC 3.5.4.5
   H(+) + H2O + 5'-Deoxy-5-fluorocytidine ⇌ NH4(+) + 5'-Deoxy-5-fluorouridine  (intracellular)
   Genes: CDA